Butanoate metabolism in an organism or community that the file does not name
Subsystem of Leaf371 (apachecolab/GEM-Generation-Pipeline), a genome-scale metabolic model of an organism or community that the file does not name. It holds 9 reactions and 13 genes.

reaction | equation | compartment | EC | gene rule | PMID
ACACCT: Acetyl-CoA:acetoacetyl-CoA transferase | Acetoacetate + Acetyl-CoA → Acetoacetyl-CoA + Acetate | cytosol | 2.8.3.8, 2.8.3.9 | WP_062594396.1 | -
BTDD_RR: R R  butanediol dehydrogenase | R R 2 3 Butanediol + Nicotinamide adenine dinucleotide ⇌ R Acetoin + H+ + Nicotinamide adenine dinucleotide - reduced | cytosol | 1.1.1.4 | WP_200943908.1 | -
ACTD: Acetoin dehydrogenase | R Acetoin + Nicotinamide adenine dinucleotide → Diacetyl + H+ + Nicotinamide adenine dinucleotide - reduced | cytosol | 1.1.1.303 | WP_062592017.1 or WP_062593930.1 or WP_062597158.1 | -
BUTCT: Acetyl-CoA:butyrate-CoA transferase | Acetyl-CoA + Butyrate (n-C4:0) → Acetate + Butanoyl-CoA | cytosol | 2.8.3.8 | WP_062596910.1 | -
HBCHLR: (3R)-3-Hydroxybutanoyl-CoA hydro-lyase | (R)-3-Hydroxybutyryl-CoA ⇌ Crotonoyl-CoA + H_2O | cytosol | 4.2.1.55 | WP_062594397.1 or WP_062596015.1 or WP_156468018.1 | -
ACOAD1: Acyl-CoA dehydrogenase (butanoyl-CoA) | Crotonoyl-CoA + H+ + Nicotinamide adenine dinucleotide - reduced → Butanoyl-CoA + Nicotinamide adenine dinucleotide | cytosol | 1.3.1.44, 1.3.1.9, 1.3.99.2 | WP_062594508.1 or WP_082477003.1 | -
VACOAI: Vinylacetyl-CoA Delta-isomerase | Vinylacetyl-CoA ⇌ Crotonoyl-CoA | cytosol | 5.3.3.3 | - | -
HXCT: Acetyl-CoA:hexanoate-CoA transferase | Acetyl-CoA + Hexanoate (n-C6:0) → Acetate + Hexanoyl-CoA (n-C6:0CoA) | cytosol | 2.8.3.8 | WP_062596910.1 | -
MALDDH: Malate decarboxylating oxidoreductase (decarboxylating) | D-Malate + Nicotinamide adenine dinucleotide → CO_2 + Nicotinamide adenine dinucleotide - reduced + Pyruvate | cytosol | 1.1.1.83 | WP_062594376.1 or WP_062597258.1 | -

Genes: WP_062594396.1, WP_062594508.1, WP_082477003.1, WP_062592017.1, WP_062593930.1, WP_062597158.1, WP_200943908.1, WP_062596910.1, WP_062594397.1, WP_062596015.1, WP_156468018.1, WP_062594376.1, WP_062597258.1